# Metabolic pathways - Candidatus Electrothrix scaldis (part 4 of 5)
KEGG pathway esd01100
Organism: Candidatus Electrothrix scaldis (Prokaryotes > Bacteria > Thermodesulfobacteriota > Electrothrix)
Projected from a reference pathway through KEGG orthologs, so not all of it need apply to this organism.

Heme biosynthesis, archaea, siroheme => heme (module M00847, partly present):
3) Fe-coproporphyrin III <=> Heme. Fe-coproporphyrin III + 2 S-Adenosyl-L-methionine <=> Heme + 2 CO2 + 2 5'-Deoxyadenosine + 2 L-Methionine (R12002, EC 1.3.98.6). Catalysed by AdoMet-dependent heme synthase: SD837_09290, SD837_11060.

Glycogen degradation, glycogen => glucose-6P (module M00855, partly present):
1) Starch <=> D-Glucose 1-phosphate. Starch + Orthophosphate <=> Amylose + D-Glucose 1-phosphate (R02111, EC 2.4.1.1). Catalysed by glycogen phosphorylase: SD837_06280, glgP (SD837_11160); 4-alpha-glucanotransferase: malQ (SD837_15540).
2) D-Glucose 1-phosphate <=> D-Glucose 6-phosphate (R08639, EC 5.4.2.2). Catalysed by phosphoglucomutase: pgm; phosphomannomutase / phosphoglucomutase: SD837_09330.

GDP-DDmanHep biosynthesis, sedoheptulose-7P => GDP-DDmanHep (module M01028, partly present):
1) Sedoheptulose 7-phosphate <=> D-glycero-alpha-D-manno-Heptose 7-phosphate (R09769, EC 5.3.1.28). Catalysed by D-sedoheptulose 7-phosphate isomerase: SD837_06065.
2) D-glycero-alpha-D-manno-Heptose 7-phosphate <=> D-glycero-alpha-D-manno-Heptose 1,7-bisphosphate. Reaction R09770. No gene is listed for this step.
3) D-glycero-alpha-D-manno-Heptose 1,7-bisphosphate <=> D-glycero-alpha-D-manno-Heptose 1-phosphate. D-glycero-alpha-D-manno-Heptose 1,7-bisphosphate + H2O <=> D-glycero-alpha-D-manno-Heptose 1-phosphate + Orthophosphate (R09771, EC 3.1.3.83). Catalysed by D-glycero-D-manno-heptose 1,7-bisphosphate phosphatase: gmhB.
4) D-glycero-alpha-D-manno-Heptose 1-phosphate <=> GDP-D-glycero-alpha-D-manno-heptose. Reaction R09772. No gene is listed for this step.

UDP-GalNAcA biosynthesis, UDP-GlcNAc => UDP-GalNAcA (module M01036, partly present):
1) UDP-N-acetyl-alpha-D-glucosamine <=> UDP-N-acetyl-2-amino-2-deoxy-D-glucuronate. UDP-N-acetyl-alpha-D-glucosamine + 2 NAD+ + H2O <=> UDP-N-acetyl-2-amino-2-deoxy-D-glucuronate + 2 NADH + 2 H+ (R00421, EC 1.1.1.136). Catalysed by UDP-N-acetyl-D-glucosamine/UDP-N-acetyl-D-galactosamine dehydrogenase: tviB (SD837_11770).
2) UDP-N-acetyl-2-amino-2-deoxy-D-glucuronate <=> UDP-N-acetyl-D-galactosaminuronic acid. Reaction R08706. No gene is listed for this step.
3) From the substrate of step 1: UDP-N-acetyl-alpha-D-glucosamine <=> UDP-N-acetyl-D-galactosamine. Reaction R00418. No gene is listed for this step.
4) UDP-N-acetyl-D-galactosamine <=> UDP-N-acetyl-D-galactosaminuronic acid. UDP-N-acetyl-D-galactosamine + 2 NAD+ + H2O <=> UDP-N-acetyl-D-galactosaminuronic acid + 2 NADH + 2 H+ (R06894, EC 1.1.1.-). Catalysed by UDP-N-acetyl-D-glucosamine/UDP-N-acetyl-D-galactosamine dehydrogenase: tviB.

Further reactions:
- Propenoyl-CoA <=> Propanoyl-CoA. Propanoyl-CoA + NADP+ <=> Propenoyl-CoA + NADPH + H+ (R00919, EC 1.3.1.-). Catalysed by acrylyl-CoA reductase (NADPH): SD837_17810.
- 2-Hydroxymuconate <=> gamma-Oxalocrotonate (R03966, EC 5.3.2.6). Catalysed by 4-oxalocrotonate tautomerase: SD837_03045.
- 2-Hydroxy-5-methyl-cis,cis-muconate <=> 2-Oxo-5-methyl-cis-muconate (R05389, EC 5.3.2.6). Catalysed by 4-oxalocrotonate tautomerase: SD837_03045.
- 2-Oxoglutarate + Acetyl-CoA <=> (R)-2-Hydroxybutane-1,2,4-tricarboxylate. Acetyl-CoA + H2O + 2-Oxoglutarate <=> (R)-2-Hydroxybutane-1,2,4-tricarboxylate + CoA (R00271, EC 2.3.3.14). Catalysed by homocitrate synthase NifV: SD837_07295.
- (2S)-Ethylmalonyl-CoA <=> (2R)-Ethylmalonyl-CoA (R09979, EC 5.1.99.1). Catalysed by methylmalonyl-CoA/ethylmalonyl-CoA epimerase: mce.
- 2-Oxoglutarate <=> L-Glutamate. L-Glutamate + NADP+ + H2O <=> 2-Oxoglutarate + Ammonia + NADPH + H+ (R00248, EC 1.4.1.13, 1.4.1.3, 1.4.1.4). Catalysed by glutamate dehydrogenase (NAD(P)+): SD837_03955; glutamate dehydrogenase (NADP+): gdhA (SD837_13230); glutamate synthase (NADPH) small chain: SD837_03400.
- D-Erythrose 4-phosphate + Glycerone phosphate <=> Sedoheptulose 1,7-bisphosphate. Sedoheptulose 1,7-bisphosphate <=> Glycerone phosphate + D-Erythrose 4-phosphate (R01829, EC 4.1.2.13). Catalysed by fructose-bisphosphate aldolase, class II: SD837_10635.
- 5'-Methylthioadenosine <=> S-Methyl-5-thio-D-ribose 1-phosphate. 5'-Methylthioadenosine + Orthophosphate <=> Adenine + S-Methyl-5-thio-D-ribose 1-phosphate (R01402, EC 2.4.2.28). Catalysed by purine-nucleoside/S-methyl-5'-thioadenosine phosphorylase / adenosine deaminase: pgeF.
- S-Methyl-5-thio-D-ribose 1-phosphate <=> S-Methyl-5-thio-D-ribulose 1-phosphate (R04420, EC 5.3.1.23). Catalysed by methylthioribose-1-phosphate isomerase: mtnA (SD837_15720).
- trans-Anhydromevalonate 5-phosphate <=> Isopentenyl phosphate. trans-Anhydromevalonate 5-phosphate <=> Isopentenyl phosphate + CO2 (R12895, EC 4.1.1.126). Catalysed by flavin prenyltransferase: SD837_09370.
- D-Fructose 6-phosphate <=> D-Fructose 1,6-bisphosphate. ATP + D-Fructose 6-phosphate <=> ADP + D-Fructose 1,6-bisphosphate (R00756, EC 2.7.1.11). Catalysed by ATP-dependent phosphofructokinase / diphosphate-dependent phosphofructokinase: SD837_06950.
- 5-Oxopentanoate <=> Glutarate. 5-Oxopentanoate + NAD+ + H2O <=> Glutarate + NADH + H+ (R02401, EC 1.2.1.20). Catalysed by succinate-semialdehyde dehydrogenase / glutarate-semialdehyde dehydrogenase: SD837_03335.
- 2-Phosphoglycolate <=> Glycolate. 2-Phosphoglycolate + H2O <=> Glycolate + Orthophosphate (R01334, EC 3.1.3.18). Catalysed by phosphoglycolate phosphatase: SD837_09940.
- Glycolate + Oxygen <=> Glyoxylate + Hydrogen peroxide (R00475, EC 1.1.3.15). Catalysed by glycolate dehydrogenase FAD-linked subunit: SD837_15355; glycolate dehydrogenase iron-sulfur subunit: SD837_10695.
- Uridine <=> alpha-D-Ribose 1-phosphate. Uridine + Orthophosphate <=> Uracil + alpha-D-Ribose 1-phosphate (R01876, EC 2.4.2.2). Catalysed by purine/pyrimidine-nucleoside phosphorylase: SD837_08640.
- Demethylmenaquinol <=> Menaquinol. Demethylmenaquinol + S-Adenosyl-L-methionine <=> Menaquinol + S-Adenosyl-L-homocysteine (R09736, EC 2.1.1.163). Catalysed by demethylmenaquinone methyltransferase / 2-methoxy-6-polyprenyl-1,4-benzoquinol methylase: SD837_09400.
- 4-Hydroxybenzoate + all-trans-Polyprenyl diphosphate <=> 4-Hydroxy-3-polyprenylbenzoate. all-trans-Polyprenyl diphosphate + 4-Hydroxybenzoate <=> 4-Hydroxy-3-polyprenylbenzoate + Diphosphate (R05000, EC 2.5.1.39). Catalysed by 4-hydroxybenzoate polyprenyltransferase: SD837_14475.
- 4-Hydroxy-3-polyprenylbenzoate <=> 2-Polyprenylphenol. 2-Polyprenylphenol + CO2 <=> 4-Hydroxy-3-polyprenylbenzoate (R04985, EC 4.1.1.98). Catalysed by flavin prenyltransferase: SD837_09370.
- 2-Methoxy-6-all-trans-polyprenyl-1,4-benzoquinol <=> 5-Methoxy-2-methyl-3-(all-trans-polyprenyl)benzene-1,4-diol. S-Adenosyl-L-methionine + 2-Methoxy-6-all-trans-polyprenyl-1,4-benzoquinol <=> S-Adenosyl-L-homocysteine + 5-Methoxy-2-methyl-3-(all-trans-polyprenyl)benzene-1,4-diol (R09737, EC 2.1.1.201). Catalysed by demethylmenaquinone methyltransferase / 2-methoxy-6-polyprenyl-1,4-benzoquinol methylase: SD837_09400.
- D-Glucuronate <=> L-Gulonate. L-Gulonate + NADP+ <=> D-Glucuronate + NADPH + H+ (R01481, EC 1.1.1.2). Catalysed by alcohol dehydrogenase (NADP+): SD837_18400.
- N-Succinyl-2-L-amino-6-oxoheptanedioate <=> N-Succinyl-LL-2,6-diaminoheptanedioate. N-Succinyl-LL-2,6-diaminoheptanedioate + 2-Oxoglutarate <=> N-Succinyl-2-L-amino-6-oxoheptanedioate + L-Glutamate (R04475, EC 2.6.1.17). Catalysed by acetylornithine/N-succinyldiaminopimelate aminotransferase: SD837_02290.
- L-Tryptophan <=> L-Formylkynurenine. L-Tryptophan + Oxygen <=> L-Formylkynurenine (R00678, EC 1.13.11.11). Catalysed by tryptophan 2,3-dioxygenase: SD837_03640.
- (Z)-But-2-ene-1,2,3-tricarboxylate <=> (2S,3R)-3-Hydroxybutane-1,2,3-tricarboxylate. (2S,3R)-3-Hydroxybutane-1,2,3-tricarboxylate <=> (Z)-But-2-ene-1,2,3-tricarboxylate + H2O (R04425, EC 4.2.1.99). Catalysed by aconitate hydratase A / 2-methylisocitrate dehydratase: SD837_12055, acnA.
- ADP <=> dADP. dADP + Thioredoxin disulfide + H2O <=> Thioredoxin + ADP (R02017, EC 1.17.4.1). Catalysed by ribonucleoside-diphosphate reductase alpha chain: SD837_03165.
- GDP <=> dGDP. dGDP + Thioredoxin disulfide + H2O <=> GDP + Thioredoxin (R02019, EC 1.17.4.1). Catalysed by ribonucleoside-diphosphate reductase alpha chain: SD837_03165.
- CDP <=> dCDP. dCDP + Thioredoxin disulfide + H2O <=> Thioredoxin + CDP (R02024, EC 1.17.4.1). Catalysed by ribonucleoside-diphosphate reductase alpha chain: SD837_03165.
- L-Leucine <=> 4-Methyl-2-oxopentanoate. L-Leucine + 2-Oxoglutarate <=> 4-Methyl-2-oxopentanoate + L-Glutamate (R01090, EC 2.6.1.42). Catalysed by branched-chain amino acid aminotransferase: SD837_01575.
- Oxaloacetate <=> L-Aspartate. L-Aspartate + 2-Oxoglutarate <=> Oxaloacetate + L-Glutamate (R00355, EC 2.6.1.1). Catalysed by aspartate aminotransferase: SD837_05670; aspartate aminotransferase: SD837_18515.
- CO2 <=> Formylmethanofuran. Formylmethanofuran + 2 Oxidized ferredoxin + H2O <=> Methanofuran + 2 Reduced ferredoxin + CO2 + 2 H+ (R03015, EC 1.2.7.12). Catalysed by formylmethanofuran dehydrogenase subunit E: SD837_02110, SD837_17120.
- Coenzyme M 7-mercaptoheptanoylthreonine-phosphate heterodisulfide <=> Coenzyme B + Coenzyme M. Coenzyme B + Coenzyme M + 2 Oxidized ferredoxin <=> Coenzyme M 7-mercaptoheptanoylthreonine-phosphate heterodisulfide + 2 Reduced ferredoxin + 2 H+ (R11931, EC 1.8.7.3). Catalysed by heterodisulfide reductase subunit A2: SD837_08570, SD837_12415, SD837_15435, SD837_20905; heterodisulfide reductase subunit B2: SD837_12425, SD837_20900; heterodisulfide reductase subunit C2: SD837_01665, SD837_12420, SD837_20895.
- Coenzyme M 7-mercaptoheptanoylthreonine-phosphate heterodisulfide <=> Coenzyme B + Coenzyme M. Coenzyme B + Coenzyme M + 2 Coenzyme F420 + 2 Reduced ferredoxin + 2 H+ <=> Coenzyme M 7-mercaptoheptanoylthreonine-phosphate heterodisulfide + 2 Reduced coenzyme F420 + 2 Oxidized ferredoxin (R11928, EC 1.8.98.4). Catalysed by heterodisulfide reductase subunit A2: SD837_08570, SD837_12415, SD837_15435, SD837_20905; heterodisulfide reductase subunit B2: SD837_12425, SD837_20900; heterodisulfide reductase subunit C2: SD837_01665, SD837_12420, SD837_20895.
- Coenzyme M 7-mercaptoheptanoylthreonine-phosphate heterodisulfide <=> Coenzyme B + Coenzyme M. Coenzyme B + Coenzyme M + 2 Reduced ferredoxin + 2 H+ <=> Coenzyme M 7-mercaptoheptanoylthreonine-phosphate heterodisulfide + 2 Oxidized ferredoxin + 2 Hydrogen (R11943, EC 1.8.98.5). Catalysed by heterodisulfide reductase subunit A2: SD837_08570, SD837_12415, SD837_15435, SD837_20905; heterodisulfide reductase subunit B2: SD837_12425, SD837_20900; heterodisulfide reductase subunit C2: SD837_01665, SD837_12420, SD837_20895; F420-non-reducing hydrogenase large subunit: SD837_20920; F420-non-reducing hydrogenase iron-sulfur subunit: SD837_01670, SD837_12405, SD837_15425, SD837_20910.
- Coenzyme M 7-mercaptoheptanoylthreonine-phosphate heterodisulfide <=> Coenzyme B + Coenzyme M. Coenzyme B + Coenzyme M + 2 Reduced ferredoxin + 2 CO2 + 2 H+ <=> Coenzyme M 7-mercaptoheptanoylthreonine-phosphate heterodisulfide + 2 Oxidized ferredoxin + 2 Formate (R11944, EC 1.8.98.6). Catalysed by heterodisulfide reductase subunit A2: SD837_08570, SD837_12415, SD837_15435, SD837_20905; heterodisulfide reductase subunit B2: SD837_12425, SD837_20900; heterodisulfide reductase subunit C2: SD837_01665, SD837_12420, SD837_20895; F420-non-reducing hydrogenase iron-sulfur subunit: SD837_01670, SD837_12405, SD837_15425, SD837_20910.
- Anthraniloyl-CoA <=> 2-Methylquinolin-4-ol. Anthraniloyl-CoA + 2 Malonyl-CoA <=> 2-Methylquinolin-4-ol + 3 CO2 + 3 CoA (R12049, EC 2.3.1.-). Catalysed by acyl carrier protein: SD837_02270, SD837_02325, SD837_02890, SD837_03125, SD837_03155, acpP (SD837_03700).
- Indoleglycerol phosphate <=> Indole. Indoleglycerol phosphate <=> Indole + D-Glyceraldehyde 3-phosphate (R02340, EC 4.2.1.20). Catalysed by tryptophan synthase alpha chain: trpA; tryptophan synthase beta chain: trpB; tryptophan synthase beta chain: SD837_14800.
- Nitrogen <=> Ammonia. 16 ATP + Nitrogen + 8 Reduced ferredoxin + 8 H+ + 16 H2O <=> 16 Orthophosphate + 16 ADP + 8 Oxidized ferredoxin + 2 Ammonia + Hydrogen (R05185, EC 1.18.6.1). Catalysed by nitrogenase molybdenum-iron protein alpha chain: nifD (SD837_07320); nitrogenase iron protein NifH: nifH (SD837_07305); nitrogenase molybdenum-iron protein beta chain: nifK (SD837_07325).
- Acetate <=> Acetyl-CoA. ATP + Acetate + CoA <=> AMP + Diphosphate + Acetyl-CoA (R00235, EC 6.2.1.1). Catalysed by acetyl-CoA synthetase: acs (SD837_18525).
- Acetyl-CoA <=> 5-Methyl-5,6,7,8-tetrahydromethanopterin. Acetyl-CoA + 5,6,7,8-Tetrahydromethanopterin <=> CoA + 5-Methyl-5,6,7,8-tetrahydromethanopterin + CO (R09096). Catalysed by acetyl-CoA decarbonylase/synthase, CODH/ACS complex subunit gamma: acsC.
- Phosphoenolpyruvate <=> 3-Phosphonopyruvate (R00661, EC 5.4.2.9). Catalysed by phosphoenolpyruvate phosphomutase / 2-hydroxyethylphosphonate cytidylyltransferase: aepX (SD837_15215).
- 3-Phosphonopyruvate <=> Phosphonoacetaldehyde. 3-Phosphonopyruvate <=> Phosphonoacetaldehyde + CO2 (R04053, EC 4.1.1.82). Catalysed by phosphonopyruvate decarboxylase: aepY (SD837_15210).
- 2-Hydroxyethylphosphonate <=> Cytidine 5'-{[hydroxy(2-hydroxyethyl)phosphonoyl]phosphate}. 2-Hydroxyethylphosphonate + CTP <=> Cytidine 5'-{[hydroxy(2-hydroxyethyl)phosphonoyl]phosphate} + Diphosphate (R12498, EC 2.7.7.104). Catalysed by phosphoenolpyruvate phosphomutase / 2-hydroxyethylphosphonate cytidylyltransferase: aepX.
- Thiamin monophosphate <=> Thiamine. Thiamin monophosphate + H2O <=> Thiamine + Orthophosphate (R02135, EC 3.1.3.1, 3.1.3.100). Catalysed by alkaline phosphatase: SD837_15030; ribosome biogenesis GTPase / thiamine phosphate phosphatase: rsgA (SD837_02600).
- UDP-N-acetyl-alpha-D-glucosamine <=> UDP-2-acetamido-2,6-dideoxy-beta-L-arabino-hexos-4-ulose. UDP-N-acetyl-alpha-D-glucosamine <=> UDP-2-acetamido-2,6-dideoxy-beta-L-arabino-hexos-4-ulose + H2O (R09697, EC 4.2.1.115). Catalysed by UDP-N-acetylglucosamine 4,6-dehydratase: SD837_14070.
- Starch <=> Maltodextrin. Starch + n H2O <=> (n+1) Maltodextrin (R11261, EC 3.2.1.68). Catalysed by isoamylase: glgX (SD837_18370), SD837_18900.
- 7,8-Dihydroneopterin 3'-triphosphate <=> 6-Pyruvoyltetrahydropterin. 7,8-Dihydroneopterin 3'-triphosphate <=> 6-Pyruvoyltetrahydropterin + Triphosphate (R04286, EC 4.2.3.12). Catalysed by 6-pyruvoyltetrahydropterin/6-carboxytetrahydropterin synthase: queD.
- Ammonia <=> L-Glutamine. ATP + L-Glutamate + Ammonia <=> ADP + Orthophosphate + L-Glutamine (R00253, EC 6.3.1.2). Catalysed by glutamine synthetase: glnA (SD837_04680).
- (2R)-3-Sulfolactate <=> 3-Sulfopyruvate. (2R)-3-Sulfolactate + NAD+ <=> 3-Sulfopyruvate + NADH + H+ (R07136, EC 1.1.1.37). Catalysed by malate dehydrogenase: SD837_15940, mdh.
- L-Tyrosine <=> 3-(4-Hydroxyphenyl)pyruvate. L-Tyrosine + 2-Oxoglutarate <=> 3-(4-Hydroxyphenyl)pyruvate + L-Glutamate (R00734, EC 2.6.1.1, 2.6.1.9). Catalysed by aspartate aminotransferase: SD837_05670; histidinol-phosphate aminotransferase: hisC; aspartate aminotransferase: SD837_18515.
- O-Phospho-L-homoserine <=> L-Threonine. O-Phospho-L-homoserine + H2O <=> L-Threonine + Orthophosphate (R01466, EC 4.2.3.1). Catalysed by threonine synthase: thrC (SD837_06415).
- Nitrate <=> Nitrite. 2 Ferrocytochrome + Nitrate <=> 2 Ferricytochrome + Nitrite + H2O (R03071, EC 1.9.6.1). Catalysed by nitrate reductase (cytochrome): napA.
- 1-Dephospho-KDO2-lipid A <=> 1-PEtN-KDO2-lipid A. Phosphatidylethanolamine + 1-Dephospho-KDO2-lipid A <=> Diacylglycerol + 1-PEtN-KDO2-lipid A (R12202, EC 2.7.8.43). Catalysed by lipid A ethanolaminephosphotransferase: SD837_11165.
- GTP <=> (8S)-3',8-Cyclo-7,8-dihydroguanosine 5'-triphosphate. GTP + S-Adenosyl-L-methionine + Reduced acceptor <=> (8S)-3',8-Cyclo-7,8-dihydroguanosine 5'-triphosphate + 5'-Deoxyadenosine + L-Methionine + Acceptor (R09394, EC 4.1.99.22). Catalysed by GTP 3',8-cyclase: moaA (SD837_09720).
- (8S)-3',8-Cyclo-7,8-dihydroguanosine 5'-triphosphate <=> Precursor Z. (8S)-3',8-Cyclo-7,8-dihydroguanosine 5'-triphosphate + H2O <=> Precursor Z + Diphosphate (R11372, EC 4.6.1.17). Catalysed by cyclic pyranopterin monophosphate synthase: moaC (SD837_08450).
- Adenylated molybdopterin <=> Molybdoenzyme molybdenum cofactor. Adenylated molybdopterin + Molybdate <=> Molybdoenzyme molybdenum cofactor + AMP + H2O (R09735, EC 2.10.1.1). Catalysed by molybdopterin molybdotransferase: SD837_04325.
- 8-Amino-7-(carboxyamino)nonanoate <=> Dethiobiotin. 8-Amino-7-(carboxyamino)nonanoate + ATP <=> Dethiobiotin + ADP + Orthophosphate (R12934, EC 6.3.3.3). Catalysed by dethiobiotin synthetase: bioD.
- CDP-3,6-dideoxy-D-glucose <=> CDP-3,6-dideoxy-D-mannose (R04266, EC 5.1.3.10). Catalysed by CDP-paratose 2-epimerase: SD837_15885, SD837_15890.
- L-Glutamate + L-Cysteine <=> gamma-L-Glutamyl-L-cysteine. ATP + L-Glutamate + L-Cysteine <=> ADP + Orthophosphate + gamma-L-Glutamyl-L-cysteine (R00894, EC 6.3.2.2). Catalysed by glutamate---cysteine ligase / carboxylate-amine ligase: SD837_12635.
- L-Histidine <=> Hercynine. L-Histidine + 3 S-Adenosyl-L-methionine + H+ <=> Hercynine + 3 S-Adenosyl-L-homocysteine (R01169, EC 2.1.1.44). Catalysed by L-histidine Nalpha-methyltransferase: egtD (SD837_14135).
- Decaprenol phosphate + UDP-N-acetyl-D-glucosamine <=> GlcNAc-pyrophosphoryldecaprenol. UDP-N-acetyl-D-glucosamine + Decaprenol phosphate <=> UMP + GlcNAc-pyrophosphoryldecaprenol (R12075, EC 2.7.8.35). Catalysed by UDP-GlcNAc:undecaprenyl-phosphate/decaprenyl-phosphate GlcNAc-1-phosphate transferase: SD837_10575.
- alpha-D-Galactose 1-phosphate + UDP-glucose <=> UDP-alpha-D-galactose + D-Glucose 1-phosphate. UDP-glucose + alpha-D-Galactose 1-phosphate <=> D-Glucose 1-phosphate + UDP-alpha-D-galactose (R00955, EC 2.7.7.12). Catalysed by UDPglucose--hexose-1-phosphate uridylyltransferase: galT (SD837_08460).
- 1-Acyl-sn-glycerol 3-phosphate <=> Phosphatidate. Phosphatidate + CoA <=> 1-Acyl-sn-glycerol 3-phosphate + Acyl-CoA (R02241, EC 2.3.1.51). Catalysed by 1-acyl-sn-glycerol-3-phosphate acyltransferase: SD837_04885.
- (S)-1-Pyrroline-5-carboxylate <=> L-Proline. L-Proline + NAD+ <=> (S)-1-Pyrroline-5-carboxylate + NADH + H+ (R01248, EC 1.5.1.2). Catalysed by pyrroline-5-carboxylate reductase: proC.
- 4-Amino-5-hydroxymethyl-2-methylpyrimidine diphosphate + 4-Methyl-5-(2-phosphooxyethyl)thiazole <=> Thiamin monophosphate. 4-Amino-5-hydroxymethyl-2-methylpyrimidine diphosphate + 4-Methyl-5-(2-phosphooxyethyl)thiazole <=> Diphosphate + Thiamin monophosphate (R03223, EC 2.5.1.3). Catalysed by thiamine-phosphate pyrophosphorylase: thiE.
- N-Acetylmuramate <=> N-Acetylmuramic acid alpha-1-phosphate. N-Acetylmuramate + ATP <=> N-Acetylmuramic acid alpha-1-phosphate + ADP (R11024, EC 2.7.1.221). Catalysed by N-acetylmuramate 1-kinase: SD837_09135.
- dTDP-4-oxo-6-deoxy-D-glucose <=> dTDP-4-amino-4,6-dideoxy-D-galactose. dTDP-4-amino-4,6-dideoxy-D-galactose + 2-Oxoglutarate <=> dTDP-4-oxo-6-deoxy-D-glucose + L-Glutamate (R04438, EC 2.6.1.59). Catalysed by dTDP-4-amino-4,6-dideoxygalactose transaminase: rffA (SD837_10060).
- Chorismate <=> Prephenate (R01715, EC 5.4.99.5). Catalysed by chorismate mutase / prephenate dehydratase: pheA (SD837_16005).
- Prephenate <=> Phenylpyruvate. Prephenate <=> Phenylpyruvate + H2O + CO2 (R01373, EC 4.2.1.51). Catalysed by chorismate mutase / prephenate dehydratase: pheA.
- Phenylpyruvate <=> L-Phenylalanine. L-Phenylalanine + 2-Oxoglutarate <=> Phenylpyruvate + L-Glutamate (R00694, EC 2.6.1.1, 2.6.1.9). Catalysed by aspartate aminotransferase: SD837_05670; histidinol-phosphate aminotransferase: hisC; aspartate aminotransferase: SD837_18515.
- Succinate semialdehyde <=> Succinate. Succinate semialdehyde + NAD+ + H2O <=> Succinate + NADH + H+ (R00713, EC 1.2.1.16). Catalysed by succinate-semialdehyde dehydrogenase / glutarate-semialdehyde dehydrogenase: SD837_03335.
- Succinate semialdehyde <=> Succinate. Succinate semialdehyde + NADP+ + H2O <=> Succinate + NADPH + H+ (R00714, EC 1.2.1.16, 1.2.1.79). Catalysed by succinate-semialdehyde dehydrogenase / glutarate-semialdehyde dehydrogenase: SD837_03335.
- L-Arogenate <=> L-Phenylalanine. L-Arogenate <=> L-Phenylalanine + H2O + CO2 (R00691, EC 4.2.1.51). Catalysed by chorismate mutase / prephenate dehydratase: pheA.
- UDP-glucuronate <=> UDP-D-xylose. UDP-glucuronate <=> UDP-D-xylose + CO2 (R01384, EC 4.1.1.35). Catalysed by UDP-glucuronate decarboxylase: SD837_07690.
- CO <=> Acetyl-CoA. Acetyl-CoA + Tetrahydrosarcinapterin <=> CoA + 5-Methyl-H4SPT + CO (R10219). Catalysed by acetyl-CoA decarbonylase/synthase, CODH/ACS complex subunit gamma: acsC.
- UDP-N-acetyl-alpha-D-glucosamine <=> UDP-N-acetyl-D-mannosamine (R00420, EC 5.1.3.14). Catalysed by UDP-N-acetylglucosamine 2-epimerase (non-hydrolysing): wecB (SD837_14065), wecB (SD837_17830).
- Hexadecanoic acid <=> Palmitoyl-CoA. ATP + Hexadecanoic acid + CoA <=> AMP + Palmitoyl-CoA + Diphosphate (R01280, EC 6.2.1.3). Catalysed by long-chain-fatty-acid---CoA ligase: SD837_12665.
- Ubiquinone + NADH + H+ => Ubiquinol + NAD+. Ubiquinone + NADH + H+ + 4 H+ <=> Ubiquinol + NAD+ + 4 H+ (R11945, EC 7.1.1.2). Catalysed by NADH-quinone oxidoreductase subunit A: SD837_14645; NADH-quinone oxidoreductase subunit C: SD837_14655; NADH-quinone oxidoreductase subunit D: SD837_15000; NADH-quinone oxidoreductase subunit H: nuoH (SD837_15005); NADH-quinone oxidoreductase subunit I: SD837_15010; NADH-quinone oxidoreductase subunit J: SD837_15015; NADH-quinone oxidoreductase subunit K: nuoK (SD837_15020); NADH-quinone oxidoreductase subunit L: nuoL (SD837_15025); NADH-quinone oxidoreductase subunit M: SD837_15035; NADH-quinone oxidoreductase subunit N: SD837_15040.
- D-Ribose 5-phosphate <=> 5-Phospho-alpha-D-ribose 1-diphosphate. ATP + D-Ribose 5-phosphate <=> AMP + 5-Phospho-alpha-D-ribose 1-diphosphate (R01049, EC 2.7.6.1). Catalysed by ribose-phosphate pyrophosphokinase: prs (SD837_16210), SD837_18205.
- Plastoquinol + Oxidized plastocyanin => Plastoquinone + Reduced plastocyanin. Plastoquinol + 2 Oxidized plastocyanin + 2 H+ <=> Plastoquinone + 2 Reduced plastocyanin + 4 H+ (R03817, EC 7.1.1.6). Catalysed by cytochrome b6-f complex iron-sulfur subunit: SD837_00475.
- Malonyl-[acyl-carrier protein] + Hexadecanoyl-[acp] <=> 3-Oxostearoyl-[acp]. Hexadecanoyl-[acp] + Malonyl-[acyl-carrier protein] <=> 3-Oxostearoyl-[acp] + Acyl-carrier protein + CO2 (R07762, EC 2.3.1.179, 2.3.1.41). Catalysed by 3-oxoacyl-[acyl-carrier-protein] synthase I: SD837_02265, fabB; 3-oxoacyl-[acyl-carrier-protein] synthase II: SD837_02330, SD837_03105, SD837_03110, SD837_03150, fabF.
- 3-Oxostearoyl-[acp] <=> (3R)-3-Hydroxyoctadecanoyl-[acyl-carrier protein]. 3-Oxostearoyl-[acp] + NADPH + H+ <=> (3R)-3-Hydroxyoctadecanoyl-[acyl-carrier protein] + NADP+ (R07763, EC 1.1.1.100). Catalysed by 3-oxoacyl-[acyl-carrier protein] reductase: fabG, SD837_05345, SD837_17690.
- (3R)-3-Hydroxyoctadecanoyl-[acyl-carrier protein] <=> (2E)-Octadecenoyl-[acp]. (3R)-3-Hydroxyoctadecanoyl-[acyl-carrier protein] <=> (2E)-Octadecenoyl-[acp] + H2O (R07764, EC 2.3.1.-, 4.2.1.-). Catalysed by 3-hydroxyacyl-[acyl-carrier-protein] dehydratase: fabZ.
- (2E)-Octadecenoyl-[acp] <=> Octadecanoyl-[acyl-carrier protein]. (2E)-Octadecenoyl-[acp] + NADH + H+ <=> Octadecanoyl-[acyl-carrier protein] + NAD+ (R07765, EC 1.3.1.9). Catalysed by enoyl-[acyl-carrier protein] reductase I: SD837_21665.
- CoA <=> Acyl-carrier protein. CoA + Apo-[acyl-carrier protein] <=> Adenosine 3',5'-bisphosphate + Acyl-carrier protein (R01625, EC 2.7.8.-). Catalysed by 4'-phosphopantetheinyl transferase: SD837_21775.
- Pantetheine 4'-phosphate <=> Dephospho-CoA. Dephospho-CoA + H2O <=> Pantetheine 4'-phosphate + AMP (R03036, EC 3.6.1.9). Catalysed by nucleoside triphosphate diphosphatase: SD837_07510.
- L-Glutamate <=> L-Glutamine. L-Glutamine + H2O <=> L-Glutamate + Ammonia (R00256, EC 6.3.5.5). Catalysed by carbamoyl-phosphate synthase large subunit: carB; carbamoyl-phosphate synthase small subunit: carA.
- L-Glutamate <=> D-Glutamate (R00260, EC 5.1.1.3). Catalysed by glutamate racemase: murI (SD837_15665).
- 2-Oxoglutarate <=> L-Glutamate. 2 L-Glutamate + NADP+ <=> L-Glutamine + 2-Oxoglutarate + NADPH + H+ (R00114, EC 1.4.1.13). Catalysed by glutamate synthase (NADPH) small chain: SD837_03400.
- 2-Oxoglutarate <=> L-Glutamate. L-Glutamate + NAD+ + H2O <=> 2-Oxoglutarate + Ammonia + NADH + H+ (R00243, EC 1.4.1.3). Catalysed by glutamate dehydrogenase (NAD(P)+): SD837_03955.
- (4R)-4-Hydroxy-2-oxoglutarate <=> L-erythro-4-Hydroxyglutamate. L-erythro-4-Hydroxyglutamate + 2-Oxoglutarate <=> (4R)-4-Hydroxy-2-oxoglutarate + L-Glutamate (R05052, EC 2.6.1.1). Catalysed by aspartate aminotransferase: SD837_05670; aspartate aminotransferase: SD837_18515.
- Glyoxylate <=> Glycolate. Glycolate + Acceptor <=> Glyoxylate + Reduced acceptor (R00476, EC 1.1.99.14). Catalysed by glycolate dehydrogenase FAD-linked subunit: SD837_15355; glycolate dehydrogenase iron-sulfur subunit: SD837_10695.
- Ammonia <=> Hydroxylamine. Ammonia + NAD+ + H2O <=> Hydroxylamine + NADH + H+ (R00143, EC 1.7.99.1). Catalysed by hydroxylamine reductase: hcp (SD837_16720).
- L-Aspartate <=> D-Aspartate (R00491, EC 5.1.1.13). Catalysed by aspartate racemase: SD837_02055.
- Acetate <=> Acetyl adenylate. ATP + Acetate <=> Diphosphate + Acetyl adenylate (R00316, EC 6.2.1.1). Catalysed by acetyl-CoA synthetase: acs.
- Acetyl adenylate <=> Acetyl-CoA. Acetyl adenylate + CoA <=> AMP + Acetyl-CoA (R00236, EC 6.2.1.1). Catalysed by acetyl-CoA synthetase: acs.
- Pyruvate <=> L-Cysteine. L-Cysteine + H2O <=> Hydrogen sulfide + Pyruvate + Ammonia (R00782, EC 4.4.1.13). Catalysed by cysteine-S-conjugate beta-lyase: SD837_10395.
- L-Cystine <=> Thiocysteine. L-Cystine + H2O <=> Pyruvate + Ammonia + Thiocysteine (R02408, EC 4.4.1.13). Catalysed by cysteine-S-conjugate beta-lyase: SD837_10395.
- L-Cysteate <=> 3-Sulfopyruvate. L-Cysteate + 2-Oxoglutarate <=> 3-Sulfopyruvate + L-Glutamate (R02433, EC 2.6.1.1). Catalysed by aspartate aminotransferase: SD837_05670; aspartate aminotransferase: SD837_18515.
- D-Alanine <=> D-Alanyl-D-alanine. ATP + 2 D-Alanine <=> ADP + Orthophosphate + D-Alanyl-D-alanine (R01150, EC 6.3.2.4). Catalysed by D-alanine-D-alanine ligase: SD837_06575.
- 3-Sulfinylpyruvate <=> 3-Sulfino-L-alanine. 3-Sulfino-L-alanine + 2-Oxoglutarate <=> 3-Sulfinylpyruvate + L-Glutamate (R02619, EC 2.6.1.1). Catalysed by aspartate aminotransferase: SD837_05670; aspartate aminotransferase: SD837_18515.
- L-Cysteine + [Enzyme]-cysteine <=> [Enzyme]-S-sulfanylcysteine. [Enzyme]-cysteine + L-Cysteine <=> [Enzyme]-S-sulfanylcysteine + L-Alanine (R07460, EC 2.8.1.7). Catalysed by cysteine desulfurase: nifS (SD837_10845).
- Mercaptopyruvate <=> L-Cysteine. L-Cysteine + 2-Oxoglutarate <=> Mercaptopyruvate + Glutamate (R00896, EC 2.6.1.1). Catalysed by aspartate aminotransferase: SD837_05670; aspartate aminotransferase: SD837_18515.
- Oxaloacetate <=> L-Aspartate. L-Aspartate + H2O + Oxygen <=> Oxaloacetate + Ammonia + Hydrogen peroxide (R00357, EC 1.4.3.16). Catalysed by L-aspartate oxidase: nadB.
- 5'-Methylthioadenosine <=> 5'-S-Methyl-5'-thioinosine. 5'-Methylthioadenosine + H2O <=> 5'-S-Methyl-5'-thioinosine + Ammonia (R09660, EC 3.5.4.31). Catalysed by 5-methylthioadenosine/S-adenosylhomocysteine deaminase: SD837_08905, SD837_11095.
- L-Phenylalanine <=> 2-Phenylacetamide. L-Phenylalanine + Oxygen <=> 2-Phenylacetamide + CO2 (R00698, EC 1.11.1.21). Catalysed by catalase-peroxidase: katG (SD837_03595).
- 4-Coumaryl alcohol <=> p-Hydroxyphenyl lignin (R04007, EC 1.11.1.21). Catalysed by catalase-peroxidase: katG.
- Coniferyl alcohol <=> Guaiacyl lignin (R02596, EC 1.11.1.21). Catalysed by catalase-peroxidase: katG.
- Sinapyl alcohol <=> Syringyl lignin (R03919, EC 1.11.1.21). Catalysed by catalase-peroxidase: katG.
- Itaconate <=> Itaconyl-CoA. ATP + Itaconate + CoA <=> ADP + Orthophosphate + Itaconyl-CoA (R02404, EC 6.2.1.5). Catalysed by succinyl-CoA synthetase alpha subunit: sucD; succinyl-CoA synthetase beta subunit: sucC.
- D-Fructose 6-phosphate <=> D-Fructose 1,6-bisphosphate. Diphosphate + D-Fructose 6-phosphate <=> Orthophosphate + D-Fructose 1,6-bisphosphate (R00764, EC 2.7.1.90). Catalysed by ATP-dependent phosphofructokinase / diphosphate-dependent phosphofructokinase: SD837_06950.
- GTP <=> GMP. GTP + H2O <=> GMP + Diphosphate (R00426, EC 3.6.1.9). Catalysed by nucleoside triphosphate diphosphatase: SD837_07510.
- GTP <=> Guanosine 3'-diphosphate 5'-triphosphate. ATP + GTP <=> AMP + Guanosine 3'-diphosphate 5'-triphosphate (R00429, EC 2.7.6.5). Catalysed by GTP diphosphokinase / guanosine-3',5'-bis(diphosphate) 3'-diphosphatase: SD837_08360, SD837_19830.
- Guanosine 3'-diphosphate 5'-triphosphate <=> Guanosine 3',5'-bis(diphosphate). Guanosine 3'-diphosphate 5'-triphosphate + H2O <=> Guanosine 3',5'-bis(diphosphate) + Orthophosphate (R03409, EC 3.6.1.11, 3.6.1.40). Catalysed by exopolyphosphatase / guanosine-5'-triphosphate,3'-diphosphate pyrophosphatase: ppx (SD837_22370).
- Guanosine 3',5'-bis(diphosphate) <=> GDP. Guanosine 3',5'-bis(diphosphate) + H2O <=> GDP + Diphosphate (R00336, EC 3.1.7.2). Catalysed by GTP diphosphokinase / guanosine-3',5'-bis(diphosphate) 3'-diphosphatase: SD837_08360, SD837_19830.
- GTP <=> 3',5'-Cyclic GMP. GTP <=> 3',5'-Cyclic GMP + Diphosphate (R00434, EC 4.6.1.1). Catalysed by adenylate cyclase: SD837_13360, SD837_15970, SD837_18530.
- Guanine <=> GMP. GMP + Diphosphate <=> Guanine + 5-Phospho-alpha-D-ribose 1-diphosphate (R01229, EC 2.4.2.8). Catalysed by hypoxanthine phosphoribosyltransferase: hpt (SD837_17440).
- Xanthine <=> Xanthosine 5'-phosphate. Xanthosine 5'-phosphate + Diphosphate <=> Xanthine + 5-Phospho-alpha-D-ribose 1-diphosphate (R02142, EC 2.4.2.8). Catalysed by hypoxanthine phosphoribosyltransferase: hpt.
- Xanthosine <=> Xanthine. Xanthosine + Orthophosphate <=> Xanthine + alpha-D-Ribose 1-phosphate (R02297, EC 2.4.2.1). Catalysed by purine-nucleoside phosphorylase: SD837_08900; purine/pyrimidine-nucleoside phosphorylase: SD837_08640.
- dGTP <=> dGMP. dGTP + H2O <=> dGMP + Diphosphate (R01855, EC 3.6.1.-). Catalysed by XTP/dITP diphosphohydrolase: SD837_03215.
- dGTP <=> Deoxyguanosine. dGTP + H2O <=> Deoxyguanosine + Triphosphate (R01856, EC 3.1.5.1). Catalysed by dGTPase: SD837_10495, dgt (SD837_13760).
- Deoxyguanosine <=> Guanine. Deoxyguanosine + Orthophosphate <=> Guanine + 2-Deoxy-D-ribose 1-phosphate (R01969, EC 2.4.2.1). Catalysed by purine-nucleoside phosphorylase: SD837_08900.
- Dihydrofolate <=> Folate. Dihydrofolate + NAD+ <=> Folate + NADH + H+ (R02235, EC 1.5.1.3). Catalysed by dihydrofolate reductase: SD837_06735.
- Folate <=> Tetrahydrofolate. Tetrahydrofolate + 2 NAD+ <=> Folate + 2 NADH + 2 H+ (R00937, EC 1.5.1.3). Catalysed by dihydrofolate reductase: SD837_06735.
- Folinic acid <=> 5,10-Methenyltetrahydrofolate. ATP + Folinic acid + H+ <=> ADP + Orthophosphate + 5,10-Methenyltetrahydrofolate (R02301, EC 6.3.3.2). Catalysed by 5-formyltetrahydrofolate cyclo-ligase: SD837_07410.
- Tetrahydrofolate <=> 10-Formyltetrahydrofolate. L-Methionyl-tRNA + 10-Formyltetrahydrofolate <=> Tetrahydrofolate + N-Formylmethionyl-tRNA (R03940, EC 2.1.2.9). Catalysed by methionyl-tRNA formyltransferase: fmt (SD837_05000).
- Tetrahydrofolate <=> 5,10-Methenyltetrahydrofolate. 5'-Phosphoribosylglycinamide + 5,10-Methenyltetrahydrofolate + H2O <=> 5'-Phosphoribosyl-N-formylglycinamide + Tetrahydrofolate (R04326, EC 2.1.2.2). Catalysed by phosphoribosylglycinamide formyltransferase 1: SD837_03355.
- Folate <=> Tetrahydrofolate. Tetrahydrofolate + 2 NADP+ <=> Folate + 2 NADPH + 2 H+ (R00940, EC 1.5.1.3). Catalysed by dihydrofolate reductase: SD837_06735.
- Dihydrofolate <=> Folate. Dihydrofolate + NADP+ <=> Folate + NADPH + H+ (R02236, EC 1.5.1.3). Catalysed by dihydrofolate reductase: SD837_06735.
- Hydrogen sulfide <=> Thiosulfate. Thiosulfate + Menaquinol <=> Sulfite + Hydrogen sulfide + Menaquinone (R10149, EC 1.8.5.5). Catalysed by thiosulfate reductase / polysulfide reductase chain A: SD837_01190, SD837_14960.
- Adenosine <=> Adenine. Adenosine + Orthophosphate <=> Adenine + alpha-D-Ribose 1-phosphate (R01561, EC 2.4.2.1). Catalysed by purine-nucleoside phosphorylase: SD837_08900; purine-nucleoside/S-methyl-5'-thioadenosine phosphorylase / adenosine deaminase: pgeF; purine/pyrimidine-nucleoside phosphorylase: SD837_08640.
- ATP <=> AMP. ATP + H2O <=> AMP + Diphosphate (R00087, EC 3.6.1.9). Catalysed by nucleoside triphosphate diphosphatase: SD837_07510.
- ATP <=> 3',5'-Cyclic AMP. ATP <=> 3',5'-Cyclic AMP + Diphosphate (R00089, EC 4.6.1.1). Catalysed by adenylate cyclase: SD837_13360, SD837_15970, SD837_18530.
- dADP <=> dAMP. ATP + dAMP <=> ADP + dADP (R01547, EC 2.7.4.3). Catalysed by adenylate kinase: SD837_06070, SD837_17020.
- Deoxyadenosine <=> Deoxyinosine. Deoxyadenosine + H2O <=> Deoxyinosine + Ammonia (R02556, EC 3.5.4.4). Catalysed by adenosine deaminase: SD837_11785.
- Deoxyadenosine <=> Adenine. Deoxyadenosine + Orthophosphate <=> Adenine + 2-Deoxy-D-ribose 1-phosphate (R02557, EC 2.4.2.1). Catalysed by purine-nucleoside phosphorylase: SD837_08900.
- Cob(I)yrinate a,c diamide <=> Adenosyl cobyrinate a,c diamide. Cob(I)yrinate a,c diamide + ATP <=> Adenosyl cobyrinate a,c diamide + Triphosphate (R05220, EC 2.5.1.17). Catalysed by cob(I)alamin adenosyltransferase: cobO.
- Hypoxanthine <=> Adenine. Adenine + H2O <=> Hypoxanthine + Ammonia (R01244, EC 3.5.4.2). Catalysed by adenine deaminase: ade (SD837_06490).
